AGORA2 Pseudomonas sp HPB0071: Folate metabolism
Organism: Pseudomonas sp HPB0071
23 reactions and 21 genes.
Reactions are grouped by the subsystem they have in other AGORA2 strains.

1. 4-amino-4-deoxychorismate synthase (ADCS), EC 2.6.1.85
   chorismate + L-glutamine => 4-amino-4-deoxychorismate + L-glutamate  (cytoplasm)
   Genes: HMPREF1487_RS27260 or HMPREF1487_RS16320
   MetaNetX MNXR30623

2. 4-aminobenzoate synthase (ADCL), EC 4.1.3.38
   4-amino-4-deoxychorismate => 4-Aminobenzoate + H+ + Pyruvate  (cytoplasm)
   Genes: HMPREF1487_RS16065
   MetaNetX MNXR467

3. dihydropteroate synthase (DHPS), EC 2.5.1.15
   2-Amino-4-hydroxy-6-hydroxymethyl-7,8-dihydropteridine + 4-Aminobenzoate => Dihydropteroate + H2O  (cytoplasm)
   Genes: HMPREF1487_RS11415 or HMPREF1487_RS07300 or HMPREF1487_RS11530
   MetaNetX MNXR1587

4. dihydrofolate synthase (DHFS), EC 6.3.2.12
   ATP + Dihydropteroate + L-glutamate => ADP + 7,8-Dihydrofolate + H+ + phosphate  (cytoplasm)
   Genes: HMPREF1487_RS02075 and HMPREF1487_RS02075
   MetaNetX MNXR32670

5. dihydrofolate reductase (DHFOR2), EC 1.5.1.3
   7,8-Dihydrofolate + NADP+ <=> Folate + NADPH  (cytoplasm)
   Genes: HMPREF1487_RS04340 or HMPREF1487_RS05660
   MetaNetX MNXR2269

6. Dihydrofolate Reductase (DHFR), EC 1.5.1.3
   7,8-Dihydrofolate + H+ + NADPH <=> NADP+ + 5,6,7,8-Tetrahydrofolate  (cytoplasm)
   Genes: HMPREF1487_RS04340 or HMPREF1487_RS05660
   Rhea 15012; KEGG R00939; MetaNetX MNXR97401

7. TetrahydrofolateL-glutamate gamma-ligase (ADP-forming) (FPGS_tm), EC 6.3.2.17
   ATP + L-glutamate + 5,6,7,8-Tetrahydrofolate => ADP + H+ + phosphate + Tetrahydrofolyl-[Glu](2)  (cytoplasm)
   Genes: HMPREF1487_RS02075
   MetaNetX MNXR82872

8. rxn03005 (THFHL)
   N2-Formyl-N1-(5-phospho-D-ribosyl)glycinamide + 2 H+ + 5,6,7,8-Tetrahydrofolate <=> N1-(5-Phospho-D-ribosyl)glycinamide + H2O + 5,10-Methenyltetrahydrofolate  (cytoplasm)
   Genes: HMPREF1487_RS03475

9. aminomethyltransferase (FOMETR)
   5-formyltetrahydrofolate(2-) + H+ <=> H2O + 5,10-Methenyltetrahydrofolate  (cytoplasm)
   Genes: HMPREF1487_RS08260 or HMPREF1487_RS13220
   MetaNetX MNXR2272

10. Methenyltetrahydrofolate Cyclohydrolase (MTHFC), EC 3.5.4.9
   H2O + 5,10-Methenyltetrahydrofolate <=> 10-Formyltetrahydrofolate + H+  (cytoplasm)
   Genes: HMPREF1487_RS01255
   Rhea 23703; KEGG R01655; MetaNetX MNXR101748

11. Folylpolyglutamate Synthetase (10Fthf) (FPGS7), EC 6.3.2.17
   10-Formyltetrahydrofolate + ATP + 4 L-glutamate => 10-formyltetrahydrofolate-[Glu](5) + ADP + 3 H2O + H+ + phosphate  (cytoplasm)
   Genes: HMPREF1487_RS02075 and HMPREF1487_RS02075
   MetaNetX MNXR81305

12. formyltetrahydrofolate deformylase (FTHFD), EC 3.5.1.10
   10-Formyltetrahydrofolate + H2O => Formate + H+ + 5,6,7,8-Tetrahydrofolate  (cytoplasm)
   Genes: HMPREF1487_RS03695 or HMPREF1487_RS08235
   MetaNetX MNXR2317

13. Methylenetetrahydrofolate Dehydrogenase (NADP) (MTHFD), EC 1.5.1.5
   5,10-Methylenetetrahydrofolate + NADP+ <=> 5,10-Methenyltetrahydrofolate + NADPH  (cytoplasm)
   Genes: HMPREF1487_RS01255
   Rhea 22815; KEGG R01220; MetaNetX MNXR101749

14. dihydropteroate synthase (FOLD3), EC 2.5.1.15
   2-Amino-4-hydroxy-6-hydroxymethyl-7,8-dihydropteridine diphosphate + 4-Aminobenzoate => Dihydropteroate + Diphosphate  (cytoplasm)
   Genes: HMPREF1487_RS11415 or HMPREF1487_RS11530 or HMPREF1487_RS07300
   MetaNetX MNXR69004

15. alkaline phosphatase (Dihydroneopterin) (AKP1), EC 3.1.3.1
   7,8-dihydroneopterin 3-triphosphate(4-) + 3 H2O => Dihydroneopterin + 2 H+ + 3 phosphate  (cytoplasm)
   Genes: HMPREF1487_RS13530
   MetaNetX MNXR603

16. dihydroneopterin aldolase (DHNPA), EC 4.1.2.25
   Dihydroneopterin => 2-Amino-4-hydroxy-6-hydroxymethyl-7,8-dihydropteridine + glycolaldehyde  (cytoplasm)
   Genes: HMPREF1487_RS07305
   MetaNetX MNXR1567

17. 2-amino-4-hydroxy-6-hydroxymethyldihydropteridine diphosphokinase (HPPK), EC 2.7.6.3
   2-Amino-4-hydroxy-6-hydroxymethyl-7,8-dihydropteridine + ATP => 2-Amino-4-hydroxy-6-hydroxymethyl-7,8-dihydropteridine diphosphate + AMP + H+  (cytoplasm)
   Genes: HMPREF1487_RS11530 or HMPREF1487_RS07300
   MetaNetX MNXR55638

18. 5-Formethyltetrahydrofolate Cyclo-Ligase (FTHFCL), EC 6.3.3.2
   5-formyltetrahydrofolate(2-) + ATP => ADP + 5,10-Methenyltetrahydrofolate + phosphate  (cytoplasm)
   Genes: HMPREF1487_RS10890
   Rhea 10491; KEGG R02301; MetaNetX MNXR99668

19. methylenetetrahydrofolate reductase NADPH2 (METFR), EC 1.5.1.20
   5-Methyltetrahydrofolate + NADP+ <=> 2 H+ + 5,10-Methylenetetrahydrofolate + NADPH  (cytoplasm)
   Genes: HMPREF1487_RS05315
   MetaNetX MNXR3645

20. GTP 7, 8-8, 9-Dihydrolase (r0120), EC 3.5.4.16
   GTP + H2O => Formamidopyrimidine nucleoside triphosphate  (cytoplasm)
   Genes: HMPREF1487_RS19435
   MetaNetX MNXR2834

21. Formamidopyrimidine Nucleoside Triphosphate 7, 8-8, 9-Dihydrolase (r0775), EC 3.5.4.16
   Formamidopyrimidine nucleoside triphosphate + H2O => 2,5-Diaminopyrimidine nucleoside triphosphate + Formate + H+  (cytoplasm)
   Genes: HMPREF1487_RS19435
   MetaNetX MNXR85297

22. GTP 7, 8-8, 9-Dihydrolase (r0777), EC 3.5.4.16
   2,5-Diaminopyrimidine nucleoside triphosphate => 2,5-Diamino-6-(5-triphosphoryl-3,4-trihydroxy-2-oxopentyl)- amino-4-oxopyrimidine  (cytoplasm)
   Genes: HMPREF1487_RS19435
   MetaNetX MNXR74388

23. 2-Amino-4-Hydroxy-6- (Erythro-1, 2, 3-Trihydroxypropyl) Dihydropteridine Triphosphate 7, 8-8, 9-Dihydrolase (r0708), EC 3.5.4.16
   7,8-dihydroneopterin 3-triphosphate(4-) + H2O => 2,5-Diamino-6-(5-triphosphoryl-3,4-trihydroxy-2-oxopentyl)- amino-4-oxopyrimidine  (cytoplasm)
   Genes: HMPREF1487_RS19435 or HMPREF1487_RS13930
   MetaNetX MNXR74304